One subsystem of Oxford Tomato Core Model (taritkonuntakiet/dphil-fba-models), a genome-scale metabolic model of an organism or community that the file does not name: 7 reactions.

1. ACETYLGLUTKIN-RXN:Acetylglutamate kinase, EC 2.7.2.8
   0.9 ATP + ACETYL-GLU + 0.1 H+ + 0.1 aATP => 0.8 ADP + 0.2 aADP + N-ACETYL-GLUTAMYL-P  (plastid)

2. N-ACETYLGLUTPREDUCT-RXN:N-acetyl-γ-glutamyl-phosphate reductase, EC 1.2.1.38
   H+ + N-ACETYL-GLUTAMYL-P + NADPH => NADP + CPD-469 + Pi  (plastid)

3. ACETYLORNTRANSAM-RXN:Acetylornithine aminotransferase, EC 2.6.1.11
   L-Glutamate + CPD-469 => N-ALPHA-ACETYLORNITHINE + 2-KETOGLUTARATE  (plastid)

4. GLUTAMATE-N-ACETYLTRANSFERASE-RXN:Glutamate N-acetyltransferase, EC 2.3.1.35
   N-ALPHA-ACETYLORNITHINE + L-Glutamate => L-ORNITHINE + ACETYL-GLU  (plastid)

5. ORNCARBAMTRANSFER-RXN:Ornithine carbamoyltransferase, EC 2.1.3.3
   CARBAMOYL-P + L-ORNITHINE <=> H+ + L-CITRULLINE + Pi  (plastid)

6. ARGSUCCINSYN-RXN:argininosuccinate synthetase, EC 6.3.4.5
   0.1 aATP + L-ASPARTATE + 0.9 ATP + L-CITRULLINE => 0.45 bPPI + 1.55 H+ + L-ARGININO-SUCCINATE + 0.55 PPi + AMP  (plastid)

7. ARGSUCCINLYA-RXN:Argininosuccinate lyase, EC 4.3.2.1
   L-ARGININO-SUCCINATE => 0.93 L-Arginine + Fumarate + 0.07 H+ + 0.07 ARG  (plastid)

Subsystem: arginine biosynthesis II (acetyl cycle)